Path2Models BMID000000141048: Butanoate metabolism
Organism: Yersinia pestis (strain Z176003)
17 reactions and 27 genes.
The model assigns no subsystems; reactions are grouped by the KEGG pathway of their KEGG reaction, so a group may be only a fragment of its pathway. Arrows are two-way because the pipeline did not curate directions.

- H(+) + crotonoyl-CoA(4-) + FADH2 <-> H(+) + butanoyl-CoA + FAD in the intracellular. Butanoyl-CoA:oxygen 2-oxidoreductase (EC 1.3.3.6, 1.3.8.1, 1.3.8.7, 1.3.99.-, 1.3.99.2, 1.3.99.3), encoded by YPZ3_2850.
- H(+) + NADH(2-) + butanoyl-CoA <-> butanal + CoA + NAD(+) in the intracellular. butanal:NAD+ oxidoreductase (CoA-acylating) (EC 1.2.1.10, 1.2.1.57), encoded by YPZ3_1666.
- H(+) + NADH(2-) + acetoacetyl-CoA(4-) <-> (S)-3-hydroxybutanoyl-CoA(4-) + NAD(+) in the intracellular. (S)-3-Hydroxybutanoyl-CoA:NAD+ oxidoreductase (EC 1.1.1.157, 1.1.1.211, 1.1.1.35), encoded by YPZ3_2556 or YPZ3_3324.
- H2O + crotonoyl-CoA(4-) <-> (S)-3-hydroxybutanoyl-CoA(4-) in the intracellular. (S)-3-Hydroxybutanoyl-CoA hydro-lyase (EC 4.2.1.-, 4.2.1.116, 4.2.1.17, 4.2.1.55), encoded by YPZ3_2556 or YPZ3_3324.
- (R)-3-hydroxybutanoyl-CoA(4-) <-> (S)-3-hydroxybutanoyl-CoA(4-) in the intracellular. (S)-3-Hydroxybutanoyl-CoA 3-epimerase (EC 5.1.2.3), encoded by YPZ3_2556 or YPZ3_3324.
- H(+) + acetoacetyl-CoA(4-) + NADPH <-> (S)-3-hydroxybutanoyl-CoA(4-) + NADP(+) in the intracellular. (S)-3-Hydroxybutanoyl-CoA:NADP+ oxidoreductase (EC 1.1.1.157, 1.1.1.35), encoded by YPZ3_2556 or YPZ3_3324.
- 2 H(+) + succinate(2-) + NADPH <-> 4-oxobutanoate + H2O + NADP(+) in the intracellular. Succinate-semialdehyde:NADP+ oxidoreductase (EC 1.2.1.16, 1.2.1.79), encoded by YPZ3_1179 or YPZ3_3170.
- 2 H(+) + NADH(2-) + succinate(2-) <-> 4-oxobutanoate + H2O + NAD(+) in the intracellular. Succinate-semialdehyde:NAD+ oxidoreductase (EC 1.2.1.16, 1.2.1.24), encoded by YPZ3_1179 or YPZ3_3170.
- (R)-malate(2-) + NAD(+) <-> NADH(2-) + CO(2) + pyruvate in the intracellular. (R)-Malate:NAD+ oxidoreductase (decarboxylating) (EC 1.1.1.83), encoded by YPZ3_2138.
- H(+) + 2 pyruvate <-> CO(2) + 2-acetyllactate in the intracellular. pyruvate:pyruvate acetaldehydetransferase (decarboxylating) (EC 2.2.1.6, 4.1.3.18), encoded by YPZ3_0519 or YPZ3_0520 or YPZ3_1577 or YPZ3_1578 or YPZ3_3442.
- H(+) + CO(2) + reduced ferredoxin + acetyl-CoA(4-) <-> CoA + oxidized ferredoxin + pyruvate in the intracellular. pyruvate:ferredoxin 2-oxidoreductase (CoA-acetylating) (EC 1.2.7.-, 1.2.7.1), encoded by YPZ3_1263 or YPZ3_3014 or YPZ3_3015 or YPZ3_3016 or YPZ3_3458 or YPZ3_1543.
- CoA + pyruvate <-> acetyl-CoA(4-) + formate in the intracellular. Acetyl-CoA:formate C-acetyltransferase (EC 1.97.1.4, 2.3.1.54), encoded by YPZ3_1263 or YPZ3_3014 or YPZ3_3015 or YPZ3_3016 or YPZ3_3458.
- H(+) + CoA + (3S)-3-hydroxy-3-methylglutaryl-CoA(5-) <-> acetoacetyl-CoA(4-) + H2O + acetyl-CoA(4-) in the intracellular. acetyl-CoA:acetoacetyl-CoA C-acetyltransferase (thioester-hydrolysing, carboxymethyl-forming) (EC 2.3.3.10, 4.1.3.5), encoded by YPZ3_1328.
- 4-oxobutanoate + L-alanine zwitterion <-> 4-aminobutanoate + pyruvate in the intracellular. 4-aminobutyrate transaminase (pyruvate dependent) (EC 2.6.1.-, 2.6.1.96), encoded by YPZ3_2479.
- 4-oxobutanoate + L-glutamate <-> 4-aminobutanoate + 2-oxoglutarate in the intracellular. 4-aminobutanoate:2-oxoglutarate aminotransferase (EC 2.6.1.19), encoded by YPZ3_2479.
- H(+) + NADH(2-) + crotonoyl-CoA(4-) <-> butanoyl-CoA + NAD(+) in the intracellular. Butanoyl-CoA:(acceptor) 2,3-oxidoreductase (EC 1.3.1.44, 1.3.8.1, 1.3.99.2), encoded by YPZ3_2850.
- succinate(2-) + Ubiquinone <-> Ubiquinol + fumarate(2-) in the intracellular. Succinate:ubiquinone oxidoreductase (EC 1.3.5.1), encoded by YPZ3_0357 or YPZ3_0358 or YPZ3_0359 or YPZ3_0360 or YPZ3_1007 or YPZ3_1008 or YPZ3_1009.

Genes: YPZ3_2850, YPZ3_2556, YPZ3_3324, YPZ3_1179, YPZ3_3170, YPZ3_2479, YPZ3_1328, YPZ3_0519, YPZ3_0520, YPZ3_1577, YPZ3_1578, YPZ3_3442, YPZ3_1263, YPZ3_3014, YPZ3_3015, YPZ3_3016, YPZ3_3458, YPZ3_1666, YPZ3_2138, YPZ3_1543, YPZ3_0357, YPZ3_0358, YPZ3_0359, YPZ3_0360, YPZ3_1007, YPZ3_1008, YPZ3_1009